One subsystem of uh1_transposed_filled_constrained (YahyaFarooqi/AntiGEM), a genome-scale metabolic model of Bacillus subtilis subsp. subtilis str. 168: 9 reactions and 13 genes.
The model file names no subsystems; reactions are grouped by the subsystem or pathway that their identifiers have in BiGG, VMH, KEGG or MetaCyc, so a group may be only a fragment of its pathway.

- 2400 CDPglycerol + Diglucosyl 1 2 diacylglycerol + 2400 UDPglucose -> 2400 CMP + 4800 H+ + Lipoteichoic acid n24 linked glucose substituted + 2400 UDP in the cytosol. Lipoteichoic acid synthesis  n24   linked  glucose substituted, no gene assigned.
- 2400 CDPglycerol + Diglucosyl 1 2 diacylglycerol + 2400 UDP-N-acetyl-D-glucosamine -> 2400 CMP + 4800 H+ + Lipoteichoic acid n24 linked N acetyl D glucosamine + 2400 UDP in the cytosol. Lipoteichoic acid synthesis  n24   linked  N acetylglucosamine substituted, no gene assigned.
- 2400 CDPglycerol + Diglucosyl 1 2 diacylglycerol -> 2400 CMP + 2400 H+ + Lipoteichoic acid n24 linked unsubstituted in the cytosol. Lipoteichoic acid synthesis  n24   linked  unsubstituted, no gene assigned.
- 2400 D-Alanine + 2400 ATP + 2400 CDPglycerol + Diglucosyl 1 2 diacylglycerol + 2400 H2O -> 2400 AMP + 2400 CMP + 4800 H+ + Lipoteichoic acid n24 linked D alanine substituted + 2400 Diphosphate in the cytosol. Lipoteichoic acid synthesis  n24   unliked  D alanine substituted, encoded by dltA and dltB and dltC and dltD.
- Undecaprenyl-diphospho-N-acetylmuramoyl-(N-acetylglucosamine)-L-ala-D-glu-meso-2,6-diaminopimeloyl-D-ala-D-ala -> H+ + Peptidoglycan subunit of Bacillus subtilis + Undecaprenyl diphosphate in the cytosol. Peptidoglycan subunit synthesis, no gene assigned.
- 45 CDPglycerol + UDP-N-acetyl-D-glucosamine + UDP-N-acetyl-D-mannosamine -> 45 CMP + Glycerol teichoic acid n45 unlinked unsubstituted + 46 H+ + UDP + UMP in the cytosol. Glycerol teichoic acid  n45   unlinked  unsubstituted, encoded by tagA and tagB and tagF and tagG and tagH and tagO.
- 30 H2O + 30 UDP N acetyl D galactosamine + 30 UDPglucose -> 60 H+ + Minor teichoic acid acetylgalactosamine glucose phosphate n30 + 30 UDP + 30 UMP in the cytosol. Minor teichoic acid synthesis  n30, encoded by ggaA and ggaB.
- 45 D-Alanine + 45 ATP + 45 CDPglycerol + 45 H2O + UDP-N-acetyl-D-glucosamine + UDP-N-acetyl-D-mannosamine -> 45 AMP + 45 CMP + Glycerol teichoic acid n45 unlinked D ala substituted + 91 H+ + 45 Diphosphate + UDP + UMP in the cytosol. Glycerol teichoic acid  n45   unlinked  D ala substituted, encoded by dltA and dltB and dltC and dltD and tagA and tagB and tagF and tagG and tagH and tagO.
- 45 CDPglycerol + H2O + UDP-N-acetyl-D-glucosamine + UDP-N-acetyl-D-mannosamine + 45 UDPglucose -> 45 CMP + Glycerol teichoic acid n45 unlinked glucose substituted + 91 H+ + 46 UDP + UMP in the cytosol. Glycerol teichoic acid  n45   unlinked  glucose substituted, encoded by tagA and tagB and tagE and tagF and tagG and tagH and tagO.

Genes: dltA, dltB, dltC, dltD, tagA, tagB, tagF, tagG, tagH, tagO, ggaA, ggaB, tagE

Subsystem: Cell wall